Arachidonic acid metabolism in Escherichia coli O127:H6 (strain E2348/69 / EPEC)
Subsystem of Path2Models BMID000000140531, a genome-scale metabolic model of Escherichia coli O127:H6 (strain E2348/69 / EPEC). It holds 4 reactions and 3 genes.
The model assigns no subsystems; reactions are grouped by the KEGG pathway of their KEGG reaction, so a group may be only a fragment of its pathway. Arrows are two-way because the pipeline did not curate directions.

- 15(S)-HPETE(1-) + 2 glutathione ⇌ glutathione disulfide(2-) + H2O + 15(S)-HETE(1-) in the intracellular. Glutathione: 15-HPETE oxidoreductase (EC 1.11.1.9), encoded by E2348C_1795.
- 2 glutathione + 5(S)-HPTE ⇌ glutathione disulfide(2-) + H2O + 5-hydroxy-6E,8Z,11Z,14Z-icosatetraenoate in the intracellular. Glutathione: 5-HPETE oxidoreductase (EC 1.11.1.9), encoded by E2348C_1795.
- arachidonate + 1-acylglycerophosphocholine ⇌ a 1,2-diacyl-sn-glycero-3-phosphocholine + H2O in the intracellular. Phosphatidylcholine 2-acylhydrolase (EC 3.1.1.4), encoded by E2348C_4121.
- H(+) + an L-amino acid + leukotriene C4 ⇌ 5-L-glutamyl amino acid + leukotriene D4 in the intracellular. (5-Glutamyl)-peptide:amino-acid 5-glutamyltransferase (EC 2.3.2.2), encoded by E2348C_3687.